filtered-Reactions.tbl (DriesClose/Validation-PaRMMoSaHN): adlupulone and adhumulone biosynthesis
Organism: an organism or community that the file does not name
3 reactions.

reaction | equation | compartment | EC | gene rule | PMID
Acetate:CoA ligase (AMP-forming) | ATP + CoA + Acetate -> PPi + H+ + AMP + Acetyl-CoA | cytosol | 6.2.1.1 | - | -
ATP:acetate adenylyltransferase | ATP + Acetate -> PPi + Acetyl adenylate | cytosol | 6.2.1.1 | - | -
acetyl adenylate:CoA acetyltransferase | CoA + Acetyl adenylate -> H+ + AMP + Acetyl-CoA | cytosol | 6.2.1.1 | - | -